One subsystem of SRR9275121.asm1 (Gibbons-Lab/2021_microbiome_course_data), a genome-scale metabolic model of an organism or community that the file does not name: 4 reactions and 1 gene.
The model file names no subsystems; reactions are grouped by the subsystem or pathway that their identifiers have in BiGG, VMH, KEGG or MetaCyc, so a group may be only a fragment of its pathway.

- CoA + R Mevalonate + 2 NADP+ ⇌ 2 H+ + Hydroxymethylglutaryl CoA + 2 NADPH in the cytosol. Hydroxymethylglutaryl CoA reductase (EC 1.1.1.34), no gene assigned. MetaNetX MNXR100659.
- ATP + R Mevalonate → R 5 Phosphomevalonate + ADP + H+ in the cytosol. Mevalonate kinase  atp (EC 2.7.1.36), encoded by k141_10_4. Rhea 17065, 17066; KEGG R02245; MetaNetX MNXR101495.
- R 5 Phosphomevalonate + ATP → R 5 Diphosphomevalonate + ADP in the cytosol. Phosphomevalonate kinase (EC 2.7.4.2), no gene assigned. Rhea 16341, 16342; KEGG R03245; MetaNetX MNXR103043.
- R 5 Diphosphomevalonate + ATP → ADP + CO2 + Isopentenyl diphosphate + Phosphate in the cytosol. Diphosphomevalonate decarboxylase (EC 4.1.1.33), no gene assigned. Rhea 23732, 23733; KEGG R01121; MetaNetX MNXR97776.

Subsystem: Sterol Biosynthesis